pcSecKmarx_NG (edkerk/pcSecYeastSpecies): Reactions with no subsystem (part 101 of 119)
Organism: an organism or community that the file does not name
17609 reactions and 738 genes.

16120. r_KLMA_70456_peptide_translation
   1465 ATP + 2930 H2O + 1465 GTP + 41 Val-tRNA(Val) + 56 Ile-tRNA(Ile) + 64 Leu-tRNA(Leu) + 23 Trp-tRNA(Trp) + 14 Met-tRNA(Met) + 13 Cys-tRNA(Cys) + 15 His-tRNA(His) + 38 Tyr-tRNA(Tyr) + 44 Ala-tRNA(Ala) + 37 Asn-tRNA(Asn) + 19 Gln-tRNA(Gln) + 37 Gly-tRNA(Gly) + 46 Lys-tRNA(Lys) + 46 Phe-tRNA(Phe) + 31 Pro-tRNA(Pro) + 55 Ser-tRNA(Ser) + 47 Thr-tRNA(Thr) + 39 Asp-tRNA(Asp) + 33 s_0428 + 34 s_0748 → 2930 H+ + 1465 ADP + 2930 phosphate + 1465 GDP + 41 tRNA(Val), cytoplasmic + 56 tRNA(Ile), cytoplasmic + 64 tRNA(Leu), cytoplasmic + 23 tRNA(Trp), cytoplasmic + 14 tRNA(Met), cytoplasmic + 13 tRNA(Cys), cytoplasmic + 15 tRNA(His), cytoplasmic + 38 tRNA(Tyr), cytoplasmic + 44 tRNA(Ala), cytoplasmic + 37 tRNA(Asn), cytoplasmic + 19 tRNA(Gln), cytoplasmic + 37 tRNA(Gly), cytoplasmic + 46 tRNA(Lys), cytoplasmic + 46 tRNA(Phe), cytoplasmic + 31 tRNA(Pro), cytoplasmic + 55 tRNA(Ser), cytoplasmic + 47 tRNA(Thr), cytoplasmic + 39 tRNA(Asp), cytoplasmic + KLMA 70456 peptide + 33 s_1583 + 34 s_1591  (cytoplasm)

16121. r_KLMA_70459_peptide_translation
   959 ATP + 1918 H2O + 959 GTP + 35 Val-tRNA(Val) + 53 Ile-tRNA(Ile) + 52 Leu-tRNA(Leu) + 11 Trp-tRNA(Trp) + 8 Met-tRNA(Met) + 11 Cys-tRNA(Cys) + 7 His-tRNA(His) + 17 Tyr-tRNA(Tyr) + 44 Ala-tRNA(Ala) + 14 Asn-tRNA(Asn) + 11 Gln-tRNA(Gln) + 49 Gly-tRNA(Gly) + 24 Lys-tRNA(Lys) + 29 Phe-tRNA(Phe) + 11 Pro-tRNA(Pro) + 34 Ser-tRNA(Ser) + 25 Thr-tRNA(Thr) + 15 Asp-tRNA(Asp) + 16 s_0428 + 13 s_0748 → 1918 H+ + 959 ADP + 1918 phosphate + 959 GDP + 35 tRNA(Val), cytoplasmic + 53 tRNA(Ile), cytoplasmic + 52 tRNA(Leu), cytoplasmic + 11 tRNA(Trp), cytoplasmic + 8 tRNA(Met), cytoplasmic + 11 tRNA(Cys), cytoplasmic + 7 tRNA(His), cytoplasmic + 17 tRNA(Tyr), cytoplasmic + 44 tRNA(Ala), cytoplasmic + 14 tRNA(Asn), cytoplasmic + 11 tRNA(Gln), cytoplasmic + 49 tRNA(Gly), cytoplasmic + 24 tRNA(Lys), cytoplasmic + 29 tRNA(Phe), cytoplasmic + 11 tRNA(Pro), cytoplasmic + 34 tRNA(Ser), cytoplasmic + 25 tRNA(Thr), cytoplasmic + 15 tRNA(Asp), cytoplasmic + KLMA 70459 peptide + 16 s_1583 + 13 s_1591  (cytoplasm)

16122. r_KLMA_70462_peptide_translation
   1041 ATP + 2082 H2O + 1041 GTP + 39 Val-tRNA(Val) + 33 Ile-tRNA(Ile) + 46 Leu-tRNA(Leu) + 15 Trp-tRNA(Trp) + 19 Met-tRNA(Met) + 13 Cys-tRNA(Cys) + 8 His-tRNA(His) + 24 Tyr-tRNA(Tyr) + 50 Ala-tRNA(Ala) + 25 Asn-tRNA(Asn) + 7 Gln-tRNA(Gln) + 49 Gly-tRNA(Gly) + 15 Lys-tRNA(Lys) + 37 Phe-tRNA(Phe) + 16 Pro-tRNA(Pro) + 45 Ser-tRNA(Ser) + 30 Thr-tRNA(Thr) + 13 Asp-tRNA(Asp) + 17 s_0428 + 19 s_0748 → 2082 H+ + 1041 ADP + 2082 phosphate + 1041 GDP + 39 tRNA(Val), cytoplasmic + 33 tRNA(Ile), cytoplasmic + 46 tRNA(Leu), cytoplasmic + 15 tRNA(Trp), cytoplasmic + 19 tRNA(Met), cytoplasmic + 13 tRNA(Cys), cytoplasmic + 8 tRNA(His), cytoplasmic + 24 tRNA(Tyr), cytoplasmic + 50 tRNA(Ala), cytoplasmic + 25 tRNA(Asn), cytoplasmic + 7 tRNA(Gln), cytoplasmic + 49 tRNA(Gly), cytoplasmic + 15 tRNA(Lys), cytoplasmic + 37 tRNA(Phe), cytoplasmic + 16 tRNA(Pro), cytoplasmic + 45 tRNA(Ser), cytoplasmic + 30 tRNA(Thr), cytoplasmic + 13 tRNA(Asp), cytoplasmic + KLMA 70462 peptide + 17 s_1583 + 19 s_1591  (cytoplasm)

16123. r_KLMA_80005_peptide_translation
   913 ATP + 1826 H2O + 913 GTP + 44 Val-tRNA(Val) + 27 Ile-tRNA(Ile) + 36 Leu-tRNA(Leu) + 8 Trp-tRNA(Trp) + 16 Met-tRNA(Met) + 9 Cys-tRNA(Cys) + 7 His-tRNA(His) + 17 Tyr-tRNA(Tyr) + 43 Ala-tRNA(Ala) + 24 Asn-tRNA(Asn) + 11 Gln-tRNA(Gln) + 32 Gly-tRNA(Gly) + 23 Lys-tRNA(Lys) + 34 Phe-tRNA(Phe) + 19 Pro-tRNA(Pro) + 34 Ser-tRNA(Ser) + 20 Thr-tRNA(Thr) + 11 Asp-tRNA(Asp) + 20 s_0428 + 21 s_0748 → 1826 H+ + 913 ADP + 1826 phosphate + 913 GDP + 44 tRNA(Val), cytoplasmic + 27 tRNA(Ile), cytoplasmic + 36 tRNA(Leu), cytoplasmic + 8 tRNA(Trp), cytoplasmic + 16 tRNA(Met), cytoplasmic + 9 tRNA(Cys), cytoplasmic + 7 tRNA(His), cytoplasmic + 17 tRNA(Tyr), cytoplasmic + 43 tRNA(Ala), cytoplasmic + 24 tRNA(Asn), cytoplasmic + 11 tRNA(Gln), cytoplasmic + 32 tRNA(Gly), cytoplasmic + 23 tRNA(Lys), cytoplasmic + 34 tRNA(Phe), cytoplasmic + 19 tRNA(Pro), cytoplasmic + 34 tRNA(Ser), cytoplasmic + 20 tRNA(Thr), cytoplasmic + 11 tRNA(Asp), cytoplasmic + KLMA 80005 peptide + 20 s_1583 + 21 s_1591  (cytoplasm)

16124. r_KLMA_80006_peptide_translation
   1145 ATP + 2290 H2O + 1145 GTP + 42 Val-tRNA(Val) + 59 Ile-tRNA(Ile) + 49 Leu-tRNA(Leu) + 14 Trp-tRNA(Trp) + 17 Met-tRNA(Met) + 10 Cys-tRNA(Cys) + 7 His-tRNA(His) + 19 Tyr-tRNA(Tyr) + 53 Ala-tRNA(Ala) + 25 Asn-tRNA(Asn) + 18 Gln-tRNA(Gln) + 44 Gly-tRNA(Gly) + 23 Lys-tRNA(Lys) + 38 Phe-tRNA(Phe) + 18 Pro-tRNA(Pro) + 53 Ser-tRNA(Ser) + 36 Thr-tRNA(Thr) + 16 Asp-tRNA(Asp) + 12 s_0428 + 19 s_0748 → 2290 H+ + 1145 ADP + 2290 phosphate + 1145 GDP + 42 tRNA(Val), cytoplasmic + 59 tRNA(Ile), cytoplasmic + 49 tRNA(Leu), cytoplasmic + 14 tRNA(Trp), cytoplasmic + 17 tRNA(Met), cytoplasmic + 10 tRNA(Cys), cytoplasmic + 7 tRNA(His), cytoplasmic + 19 tRNA(Tyr), cytoplasmic + 53 tRNA(Ala), cytoplasmic + 25 tRNA(Asn), cytoplasmic + 18 tRNA(Gln), cytoplasmic + 44 tRNA(Gly), cytoplasmic + 23 tRNA(Lys), cytoplasmic + 38 tRNA(Phe), cytoplasmic + 18 tRNA(Pro), cytoplasmic + 53 tRNA(Ser), cytoplasmic + 36 tRNA(Thr), cytoplasmic + 16 tRNA(Asp), cytoplasmic + KLMA 80006 peptide + 12 s_1583 + 19 s_1591  (cytoplasm)

16125. r_KLMA_80007_peptide_translation
   1135 ATP + 2270 H2O + 1135 GTP + 38 Val-tRNA(Val) + 61 Ile-tRNA(Ile) + 50 Leu-tRNA(Leu) + 13 Trp-tRNA(Trp) + 17 Met-tRNA(Met) + 11 Cys-tRNA(Cys) + 10 His-tRNA(His) + 18 Tyr-tRNA(Tyr) + 54 Ala-tRNA(Ala) + 24 Asn-tRNA(Asn) + 13 Gln-tRNA(Gln) + 44 Gly-tRNA(Gly) + 27 Lys-tRNA(Lys) + 39 Phe-tRNA(Phe) + 21 Pro-tRNA(Pro) + 55 Ser-tRNA(Ser) + 25 Thr-tRNA(Thr) + 15 Asp-tRNA(Asp) + 10 s_0428 + 22 s_0748 → 2270 H+ + 1135 ADP + 2270 phosphate + 1135 GDP + 38 tRNA(Val), cytoplasmic + 61 tRNA(Ile), cytoplasmic + 50 tRNA(Leu), cytoplasmic + 13 tRNA(Trp), cytoplasmic + 17 tRNA(Met), cytoplasmic + 11 tRNA(Cys), cytoplasmic + 10 tRNA(His), cytoplasmic + 18 tRNA(Tyr), cytoplasmic + 54 tRNA(Ala), cytoplasmic + 24 tRNA(Asn), cytoplasmic + 13 tRNA(Gln), cytoplasmic + 44 tRNA(Gly), cytoplasmic + 27 tRNA(Lys), cytoplasmic + 39 tRNA(Phe), cytoplasmic + 21 tRNA(Pro), cytoplasmic + 55 tRNA(Ser), cytoplasmic + 25 tRNA(Thr), cytoplasmic + 15 tRNA(Asp), cytoplasmic + KLMA 80007 peptide + 10 s_1583 + 22 s_1591  (cytoplasm)

16126. r_KLMA_80015_peptide_translation
   1169 ATP + 2338 H2O + 1169 GTP + 47 Val-tRNA(Val) + 42 Ile-tRNA(Ile) + 54 Leu-tRNA(Leu) + 18 Trp-tRNA(Trp) + 24 Met-tRNA(Met) + 9 Cys-tRNA(Cys) + 12 His-tRNA(His) + 29 Tyr-tRNA(Tyr) + 36 Ala-tRNA(Ala) + 30 Asn-tRNA(Asn) + 17 Gln-tRNA(Gln) + 45 Gly-tRNA(Gly) + 17 Lys-tRNA(Lys) + 37 Phe-tRNA(Phe) + 23 Pro-tRNA(Pro) + 54 Ser-tRNA(Ser) + 28 Thr-tRNA(Thr) + 20 Asp-tRNA(Asp) + 24 s_0428 + 18 s_0748 → 2338 H+ + 1169 ADP + 2338 phosphate + 1169 GDP + 47 tRNA(Val), cytoplasmic + 42 tRNA(Ile), cytoplasmic + 54 tRNA(Leu), cytoplasmic + 18 tRNA(Trp), cytoplasmic + 24 tRNA(Met), cytoplasmic + 9 tRNA(Cys), cytoplasmic + 12 tRNA(His), cytoplasmic + 29 tRNA(Tyr), cytoplasmic + 36 tRNA(Ala), cytoplasmic + 30 tRNA(Asn), cytoplasmic + 17 tRNA(Gln), cytoplasmic + 45 tRNA(Gly), cytoplasmic + 17 tRNA(Lys), cytoplasmic + 37 tRNA(Phe), cytoplasmic + 23 tRNA(Pro), cytoplasmic + 54 tRNA(Ser), cytoplasmic + 28 tRNA(Thr), cytoplasmic + 20 tRNA(Asp), cytoplasmic + KLMA 80015 peptide + 24 s_1583 + 18 s_1591  (cytoplasm)

16127. r_KLMA_80017_peptide_translation
   2299 ATP + 4598 H2O + 2299 GTP + 77 Val-tRNA(Val) + 63 Ile-tRNA(Ile) + 89 Leu-tRNA(Leu) + 10 Trp-tRNA(Trp) + 25 Met-tRNA(Met) + 19 Cys-tRNA(Cys) + 30 His-tRNA(His) + 39 Tyr-tRNA(Tyr) + 43 Ala-tRNA(Ala) + 63 Asn-tRNA(Asn) + 54 Gln-tRNA(Gln) + 74 Gly-tRNA(Gly) + 73 Lys-tRNA(Lys) + 51 Phe-tRNA(Phe) + 45 Pro-tRNA(Pro) + 124 Ser-tRNA(Ser) + 72 Thr-tRNA(Thr) + 60 Asp-tRNA(Asp) + 74 s_0428 + 64 s_0748 → 4598 H+ + 2299 ADP + 4598 phosphate + 2299 GDP + 77 tRNA(Val), cytoplasmic + 63 tRNA(Ile), cytoplasmic + 89 tRNA(Leu), cytoplasmic + 10 tRNA(Trp), cytoplasmic + 25 tRNA(Met), cytoplasmic + 19 tRNA(Cys), cytoplasmic + 30 tRNA(His), cytoplasmic + 39 tRNA(Tyr), cytoplasmic + 43 tRNA(Ala), cytoplasmic + 63 tRNA(Asn), cytoplasmic + 54 tRNA(Gln), cytoplasmic + 74 tRNA(Gly), cytoplasmic + 73 tRNA(Lys), cytoplasmic + 51 tRNA(Phe), cytoplasmic + 45 tRNA(Pro), cytoplasmic + 124 tRNA(Ser), cytoplasmic + 72 tRNA(Thr), cytoplasmic + 60 tRNA(Asp), cytoplasmic + KLMA 80017 peptide + 74 s_1583 + 64 s_1591  (cytoplasm)

16128. r_KLMA_80018_peptide_translation
   1855 ATP + 3710 H2O + 1855 GTP + 60 Val-tRNA(Val) + 58 Ile-tRNA(Ile) + 73 Leu-tRNA(Leu) + 10 Trp-tRNA(Trp) + 23 Met-tRNA(Met) + 18 Cys-tRNA(Cys) + 24 His-tRNA(His) + 37 Tyr-tRNA(Tyr) + 30 Ala-tRNA(Ala) + 53 Asn-tRNA(Asn) + 39 Gln-tRNA(Gln) + 57 Gly-tRNA(Gly) + 56 Lys-tRNA(Lys) + 46 Phe-tRNA(Phe) + 32 Pro-tRNA(Pro) + 103 Ser-tRNA(Ser) + 53 Thr-tRNA(Thr) + 50 Asp-tRNA(Asp) + 55 s_0428 + 50 s_0748 → 3710 H+ + 1855 ADP + 3710 phosphate + 1855 GDP + 60 tRNA(Val), cytoplasmic + 58 tRNA(Ile), cytoplasmic + 73 tRNA(Leu), cytoplasmic + 10 tRNA(Trp), cytoplasmic + 23 tRNA(Met), cytoplasmic + 18 tRNA(Cys), cytoplasmic + 24 tRNA(His), cytoplasmic + 37 tRNA(Tyr), cytoplasmic + 30 tRNA(Ala), cytoplasmic + 53 tRNA(Asn), cytoplasmic + 39 tRNA(Gln), cytoplasmic + 57 tRNA(Gly), cytoplasmic + 56 tRNA(Lys), cytoplasmic + 46 tRNA(Phe), cytoplasmic + 32 tRNA(Pro), cytoplasmic + 103 tRNA(Ser), cytoplasmic + 53 tRNA(Thr), cytoplasmic + 50 tRNA(Asp), cytoplasmic + KLMA 80018 peptide + 55 s_1583 + 50 s_1591  (cytoplasm)

16129. r_KLMA_80021_peptide_translation
   1573 ATP + 3146 H2O + 1573 GTP + 60 Val-tRNA(Val) + 53 Ile-tRNA(Ile) + 74 Leu-tRNA(Leu) + 2 Trp-tRNA(Trp) + 20 Met-tRNA(Met) + 6 Cys-tRNA(Cys) + 17 His-tRNA(His) + 19 Tyr-tRNA(Tyr) + 55 Ala-tRNA(Ala) + 30 Asn-tRNA(Asn) + 27 Gln-tRNA(Gln) + 72 Gly-tRNA(Gly) + 46 Lys-tRNA(Lys) + 39 Phe-tRNA(Phe) + 20 Pro-tRNA(Pro) + 69 Ser-tRNA(Ser) + 49 Thr-tRNA(Thr) + 36 Asp-tRNA(Asp) + 51 s_0428 + 41 s_0748 → 3146 H+ + 1573 ADP + 3146 phosphate + 1573 GDP + 60 tRNA(Val), cytoplasmic + 53 tRNA(Ile), cytoplasmic + 74 tRNA(Leu), cytoplasmic + 2 tRNA(Trp), cytoplasmic + 20 tRNA(Met), cytoplasmic + 6 tRNA(Cys), cytoplasmic + 17 tRNA(His), cytoplasmic + 19 tRNA(Tyr), cytoplasmic + 55 tRNA(Ala), cytoplasmic + 30 tRNA(Asn), cytoplasmic + 27 tRNA(Gln), cytoplasmic + 72 tRNA(Gly), cytoplasmic + 46 tRNA(Lys), cytoplasmic + 39 tRNA(Phe), cytoplasmic + 20 tRNA(Pro), cytoplasmic + 69 tRNA(Ser), cytoplasmic + 49 tRNA(Thr), cytoplasmic + 36 tRNA(Asp), cytoplasmic + KLMA 80021 peptide + 51 s_1583 + 41 s_1591  (cytoplasm)

16130. r_KLMA_80026_peptide_translation
   1087 ATP + 2174 H2O + 1087 GTP + 40 Val-tRNA(Val) + 25 Ile-tRNA(Ile) + 61 Leu-tRNA(Leu) + 4 Trp-tRNA(Trp) + 8 Met-tRNA(Met) + 8 Cys-tRNA(Cys) + 15 His-tRNA(His) + 19 Tyr-tRNA(Tyr) + 51 Ala-tRNA(Ala) + 21 Asn-tRNA(Asn) + 33 Gln-tRNA(Gln) + 28 Gly-tRNA(Gly) + 30 Lys-tRNA(Lys) + 21 Phe-tRNA(Phe) + 20 Pro-tRNA(Pro) + 49 Ser-tRNA(Ser) + 34 Thr-tRNA(Thr) + 29 Asp-tRNA(Asp) + 14 s_0428 + 33 s_0748 → 2174 H+ + 1087 ADP + 2174 phosphate + 1087 GDP + 40 tRNA(Val), cytoplasmic + 25 tRNA(Ile), cytoplasmic + 61 tRNA(Leu), cytoplasmic + 4 tRNA(Trp), cytoplasmic + 8 tRNA(Met), cytoplasmic + 8 tRNA(Cys), cytoplasmic + 15 tRNA(His), cytoplasmic + 19 tRNA(Tyr), cytoplasmic + 51 tRNA(Ala), cytoplasmic + 21 tRNA(Asn), cytoplasmic + 33 tRNA(Gln), cytoplasmic + 28 tRNA(Gly), cytoplasmic + 30 tRNA(Lys), cytoplasmic + 21 tRNA(Phe), cytoplasmic + 20 tRNA(Pro), cytoplasmic + 49 tRNA(Ser), cytoplasmic + 34 tRNA(Thr), cytoplasmic + 29 tRNA(Asp), cytoplasmic + KLMA 80026 peptide + 14 s_1583 + 33 s_1591  (cytoplasm)

16131. r_KLMA_80028_peptide_translation
   969 ATP + 1938 H2O + 969 GTP + 36 Val-tRNA(Val) + 31 Ile-tRNA(Ile) + 45 Leu-tRNA(Leu) + 2 Trp-tRNA(Trp) + 12 Met-tRNA(Met) + 4 Cys-tRNA(Cys) + 14 His-tRNA(His) + 6 Tyr-tRNA(Tyr) + 46 Ala-tRNA(Ala) + 27 Asn-tRNA(Asn) + 23 Gln-tRNA(Gln) + 39 Gly-tRNA(Gly) + 34 Lys-tRNA(Lys) + 19 Phe-tRNA(Phe) + 20 Pro-tRNA(Pro) + 35 Ser-tRNA(Ser) + 23 Thr-tRNA(Thr) + 16 Asp-tRNA(Asp) + 16 s_0428 + 36 s_0748 → 1938 H+ + 969 ADP + 1938 phosphate + 969 GDP + 36 tRNA(Val), cytoplasmic + 31 tRNA(Ile), cytoplasmic + 45 tRNA(Leu), cytoplasmic + 2 tRNA(Trp), cytoplasmic + 12 tRNA(Met), cytoplasmic + 4 tRNA(Cys), cytoplasmic + 14 tRNA(His), cytoplasmic + 6 tRNA(Tyr), cytoplasmic + 46 tRNA(Ala), cytoplasmic + 27 tRNA(Asn), cytoplasmic + 23 tRNA(Gln), cytoplasmic + 39 tRNA(Gly), cytoplasmic + 34 tRNA(Lys), cytoplasmic + 19 tRNA(Phe), cytoplasmic + 20 tRNA(Pro), cytoplasmic + 35 tRNA(Ser), cytoplasmic + 23 tRNA(Thr), cytoplasmic + 16 tRNA(Asp), cytoplasmic + KLMA 80028 peptide + 16 s_1583 + 36 s_1591  (cytoplasm)

16132. r_KLMA_80037_peptide_translation
   1151 ATP + 2302 H2O + 1151 GTP + 32 Val-tRNA(Val) + 48 Ile-tRNA(Ile) + 71 Leu-tRNA(Leu) + 16 Trp-tRNA(Trp) + 13 Met-tRNA(Met) + 11 Cys-tRNA(Cys) + 13 His-tRNA(His) + 35 Tyr-tRNA(Tyr) + 35 Ala-tRNA(Ala) + 28 Asn-tRNA(Asn) + 16 Gln-tRNA(Gln) + 31 Gly-tRNA(Gly) + 28 Lys-tRNA(Lys) + 50 Phe-tRNA(Phe) + 31 Pro-tRNA(Pro) + 48 Ser-tRNA(Ser) + 20 Thr-tRNA(Thr) + 17 Asp-tRNA(Asp) + 18 s_0428 + 14 s_0748 → 2302 H+ + 1151 ADP + 2302 phosphate + 1151 GDP + 32 tRNA(Val), cytoplasmic + 48 tRNA(Ile), cytoplasmic + 71 tRNA(Leu), cytoplasmic + 16 tRNA(Trp), cytoplasmic + 13 tRNA(Met), cytoplasmic + 11 tRNA(Cys), cytoplasmic + 13 tRNA(His), cytoplasmic + 35 tRNA(Tyr), cytoplasmic + 35 tRNA(Ala), cytoplasmic + 28 tRNA(Asn), cytoplasmic + 16 tRNA(Gln), cytoplasmic + 31 tRNA(Gly), cytoplasmic + 28 tRNA(Lys), cytoplasmic + 50 tRNA(Phe), cytoplasmic + 31 tRNA(Pro), cytoplasmic + 48 tRNA(Ser), cytoplasmic + 20 tRNA(Thr), cytoplasmic + 17 tRNA(Asp), cytoplasmic + KLMA 80037 peptide + 18 s_1583 + 14 s_1591  (cytoplasm)

16133. r_KLMA_80045_peptide_translation
   533 ATP + 1066 H2O + 533 GTP + 27 Val-tRNA(Val) + 7 Ile-tRNA(Ile) + 33 Leu-tRNA(Leu) + 7 Trp-tRNA(Trp) + 11 Met-tRNA(Met) + 3 Cys-tRNA(Cys) + 10 His-tRNA(His) + 10 Tyr-tRNA(Tyr) + 10 Ala-tRNA(Ala) + 10 Asn-tRNA(Asn) + 8 Gln-tRNA(Gln) + 16 Gly-tRNA(Gly) + 13 Lys-tRNA(Lys) + 20 Phe-tRNA(Phe) + 10 Pro-tRNA(Pro) + 25 Ser-tRNA(Ser) + 7 Thr-tRNA(Thr) + 12 Asp-tRNA(Asp) + 12 s_0428 + 15 s_0748 → 1066 H+ + 533 ADP + 1066 phosphate + 533 GDP + 27 tRNA(Val), cytoplasmic + 7 tRNA(Ile), cytoplasmic + 33 tRNA(Leu), cytoplasmic + 7 tRNA(Trp), cytoplasmic + 11 tRNA(Met), cytoplasmic + 3 tRNA(Cys), cytoplasmic + 10 tRNA(His), cytoplasmic + 10 tRNA(Tyr), cytoplasmic + 10 tRNA(Ala), cytoplasmic + 10 tRNA(Asn), cytoplasmic + 8 tRNA(Gln), cytoplasmic + 16 tRNA(Gly), cytoplasmic + 13 tRNA(Lys), cytoplasmic + 20 tRNA(Phe), cytoplasmic + 10 tRNA(Pro), cytoplasmic + 25 tRNA(Ser), cytoplasmic + 7 tRNA(Thr), cytoplasmic + 12 tRNA(Asp), cytoplasmic + KLMA 80045 peptide + 12 s_1583 + 15 s_1591  (cytoplasm)

16134. r_KLMA_80049_peptide_translation
   1007 ATP + 2014 H2O + 1007 GTP + 29 Val-tRNA(Val) + 18 Ile-tRNA(Ile) + 56 Leu-tRNA(Leu) + 7 Trp-tRNA(Trp) + 17 Met-tRNA(Met) + 3 Cys-tRNA(Cys) + 16 His-tRNA(His) + 24 Tyr-tRNA(Tyr) + 26 Ala-tRNA(Ala) + 22 Asn-tRNA(Asn) + 11 Gln-tRNA(Gln) + 35 Gly-tRNA(Gly) + 39 Lys-tRNA(Lys) + 29 Phe-tRNA(Phe) + 24 Pro-tRNA(Pro) + 26 Ser-tRNA(Ser) + 20 Thr-tRNA(Thr) + 39 Asp-tRNA(Asp) + 24 s_0428 + 38 s_0748 → 2014 H+ + 1007 ADP + 2014 phosphate + 1007 GDP + 29 tRNA(Val), cytoplasmic + 18 tRNA(Ile), cytoplasmic + 56 tRNA(Leu), cytoplasmic + 7 tRNA(Trp), cytoplasmic + 17 tRNA(Met), cytoplasmic + 3 tRNA(Cys), cytoplasmic + 16 tRNA(His), cytoplasmic + 24 tRNA(Tyr), cytoplasmic + 26 tRNA(Ala), cytoplasmic + 22 tRNA(Asn), cytoplasmic + 11 tRNA(Gln), cytoplasmic + 35 tRNA(Gly), cytoplasmic + 39 tRNA(Lys), cytoplasmic + 29 tRNA(Phe), cytoplasmic + 24 tRNA(Pro), cytoplasmic + 26 tRNA(Ser), cytoplasmic + 20 tRNA(Thr), cytoplasmic + 39 tRNA(Asp), cytoplasmic + KLMA 80049 peptide + 24 s_1583 + 38 s_1591  (cytoplasm)

16135. r_KLMA_80050_peptide_translation
   667 ATP + 1334 H2O + 667 GTP + 30 Val-tRNA(Val) + 27 Ile-tRNA(Ile) + 24 Leu-tRNA(Leu) + 6 Trp-tRNA(Trp) + 7 Met-tRNA(Met) + 9 Cys-tRNA(Cys) + 8 His-tRNA(His) + 13 Tyr-tRNA(Tyr) + 12 Ala-tRNA(Ala) + 18 Asn-tRNA(Asn) + 9 Gln-tRNA(Gln) + 24 Gly-tRNA(Gly) + 17 Lys-tRNA(Lys) + 12 Phe-tRNA(Phe) + 15 Pro-tRNA(Pro) + 27 Ser-tRNA(Ser) + 15 Thr-tRNA(Thr) + 21 Asp-tRNA(Asp) + 12 s_0428 + 27 s_0748 → 1334 H+ + 667 ADP + 1334 phosphate + 667 GDP + 30 tRNA(Val), cytoplasmic + 27 tRNA(Ile), cytoplasmic + 24 tRNA(Leu), cytoplasmic + 6 tRNA(Trp), cytoplasmic + 7 tRNA(Met), cytoplasmic + 9 tRNA(Cys), cytoplasmic + 8 tRNA(His), cytoplasmic + 13 tRNA(Tyr), cytoplasmic + 12 tRNA(Ala), cytoplasmic + 18 tRNA(Asn), cytoplasmic + 9 tRNA(Gln), cytoplasmic + 24 tRNA(Gly), cytoplasmic + 17 tRNA(Lys), cytoplasmic + 12 tRNA(Phe), cytoplasmic + 15 tRNA(Pro), cytoplasmic + 27 tRNA(Ser), cytoplasmic + 15 tRNA(Thr), cytoplasmic + 21 tRNA(Asp), cytoplasmic + KLMA 80050 peptide + 12 s_1583 + 27 s_1591  (cytoplasm)

16136. r_KLMA_80051_peptide_translation
   1229 ATP + 2458 H2O + 1229 GTP + 43 Val-tRNA(Val) + 36 Ile-tRNA(Ile) + 44 Leu-tRNA(Leu) + 7 Trp-tRNA(Trp) + 16 Met-tRNA(Met) + 5 Cys-tRNA(Cys) + 13 His-tRNA(His) + 24 Tyr-tRNA(Tyr) + 49 Ala-tRNA(Ala) + 22 Asn-tRNA(Asn) + 27 Gln-tRNA(Gln) + 39 Gly-tRNA(Gly) + 41 Lys-tRNA(Lys) + 36 Phe-tRNA(Phe) + 31 Pro-tRNA(Pro) + 34 Ser-tRNA(Ser) + 43 Thr-tRNA(Thr) + 35 Asp-tRNA(Asp) + 25 s_0428 + 44 s_0748 → 2458 H+ + 1229 ADP + 2458 phosphate + 1229 GDP + 43 tRNA(Val), cytoplasmic + 36 tRNA(Ile), cytoplasmic + 44 tRNA(Leu), cytoplasmic + 7 tRNA(Trp), cytoplasmic + 16 tRNA(Met), cytoplasmic + 5 tRNA(Cys), cytoplasmic + 13 tRNA(His), cytoplasmic + 24 tRNA(Tyr), cytoplasmic + 49 tRNA(Ala), cytoplasmic + 22 tRNA(Asn), cytoplasmic + 27 tRNA(Gln), cytoplasmic + 39 tRNA(Gly), cytoplasmic + 41 tRNA(Lys), cytoplasmic + 36 tRNA(Phe), cytoplasmic + 31 tRNA(Pro), cytoplasmic + 34 tRNA(Ser), cytoplasmic + 43 tRNA(Thr), cytoplasmic + 35 tRNA(Asp), cytoplasmic + KLMA 80051 peptide + 25 s_1583 + 44 s_1591  (cytoplasm)

16137. r_KLMA_80054_peptide_translation
   1159 ATP + 2318 H2O + 1159 GTP + 45 Val-tRNA(Val) + 48 Ile-tRNA(Ile) + 64 Leu-tRNA(Leu) + 15 Trp-tRNA(Trp) + 12 Met-tRNA(Met) + 10 Cys-tRNA(Cys) + 8 His-tRNA(His) + 15 Tyr-tRNA(Tyr) + 51 Ala-tRNA(Ala) + 26 Asn-tRNA(Asn) + 9 Gln-tRNA(Gln) + 41 Gly-tRNA(Gly) + 32 Lys-tRNA(Lys) + 34 Phe-tRNA(Phe) + 22 Pro-tRNA(Pro) + 56 Ser-tRNA(Ser) + 28 Thr-tRNA(Thr) + 23 Asp-tRNA(Asp) + 16 s_0428 + 24 s_0748 → 2318 H+ + 1159 ADP + 2318 phosphate + 1159 GDP + 45 tRNA(Val), cytoplasmic + 48 tRNA(Ile), cytoplasmic + 64 tRNA(Leu), cytoplasmic + 15 tRNA(Trp), cytoplasmic + 12 tRNA(Met), cytoplasmic + 10 tRNA(Cys), cytoplasmic + 8 tRNA(His), cytoplasmic + 15 tRNA(Tyr), cytoplasmic + 51 tRNA(Ala), cytoplasmic + 26 tRNA(Asn), cytoplasmic + 9 tRNA(Gln), cytoplasmic + 41 tRNA(Gly), cytoplasmic + 32 tRNA(Lys), cytoplasmic + 34 tRNA(Phe), cytoplasmic + 22 tRNA(Pro), cytoplasmic + 56 tRNA(Ser), cytoplasmic + 28 tRNA(Thr), cytoplasmic + 23 tRNA(Asp), cytoplasmic + KLMA 80054 peptide + 16 s_1583 + 24 s_1591  (cytoplasm)

16138. r_KLMA_80059_peptide_translation
   665 ATP + 1330 H2O + 665 GTP + 35 Val-tRNA(Val) + 25 Ile-tRNA(Ile) + 21 Leu-tRNA(Leu) + 3 Trp-tRNA(Trp) + 7 Met-tRNA(Met) + 2 Cys-tRNA(Cys) + 6 His-tRNA(His) + 8 Tyr-tRNA(Tyr) + 34 Ala-tRNA(Ala) + 12 Asn-tRNA(Asn) + 7 Gln-tRNA(Gln) + 27 Gly-tRNA(Gly) + 25 Lys-tRNA(Lys) + 13 Phe-tRNA(Phe) + 12 Pro-tRNA(Pro) + 23 Ser-tRNA(Ser) + 23 Thr-tRNA(Thr) + 22 Asp-tRNA(Asp) + 11 s_0428 + 16 s_0748 → 1330 H+ + 665 ADP + 1330 phosphate + 665 GDP + 35 tRNA(Val), cytoplasmic + 25 tRNA(Ile), cytoplasmic + 21 tRNA(Leu), cytoplasmic + 3 tRNA(Trp), cytoplasmic + 7 tRNA(Met), cytoplasmic + 2 tRNA(Cys), cytoplasmic + 6 tRNA(His), cytoplasmic + 8 tRNA(Tyr), cytoplasmic + 34 tRNA(Ala), cytoplasmic + 12 tRNA(Asn), cytoplasmic + 7 tRNA(Gln), cytoplasmic + 27 tRNA(Gly), cytoplasmic + 25 tRNA(Lys), cytoplasmic + 13 tRNA(Phe), cytoplasmic + 12 tRNA(Pro), cytoplasmic + 23 tRNA(Ser), cytoplasmic + 23 tRNA(Thr), cytoplasmic + 22 tRNA(Asp), cytoplasmic + KLMA 80059 peptide + 11 s_1583 + 16 s_1591  (cytoplasm)

16139. r_KLMA_80061_peptide_translation
   1007 ATP + 2014 H2O + 1007 GTP + 43 Val-tRNA(Val) + 22 Ile-tRNA(Ile) + 54 Leu-tRNA(Leu) + 6 Trp-tRNA(Trp) + 8 Met-tRNA(Met) + 2 Cys-tRNA(Cys) + 13 His-tRNA(His) + 17 Tyr-tRNA(Tyr) + 32 Ala-tRNA(Ala) + 17 Asn-tRNA(Asn) + 25 Gln-tRNA(Gln) + 36 Gly-tRNA(Gly) + 22 Lys-tRNA(Lys) + 21 Phe-tRNA(Phe) + 32 Pro-tRNA(Pro) + 28 Ser-tRNA(Ser) + 22 Thr-tRNA(Thr) + 34 Asp-tRNA(Asp) + 33 s_0428 + 36 s_0748 → 2014 H+ + 1007 ADP + 2014 phosphate + 1007 GDP + 43 tRNA(Val), cytoplasmic + 22 tRNA(Ile), cytoplasmic + 54 tRNA(Leu), cytoplasmic + 6 tRNA(Trp), cytoplasmic + 8 tRNA(Met), cytoplasmic + 2 tRNA(Cys), cytoplasmic + 13 tRNA(His), cytoplasmic + 17 tRNA(Tyr), cytoplasmic + 32 tRNA(Ala), cytoplasmic + 17 tRNA(Asn), cytoplasmic + 25 tRNA(Gln), cytoplasmic + 36 tRNA(Gly), cytoplasmic + 22 tRNA(Lys), cytoplasmic + 21 tRNA(Phe), cytoplasmic + 32 tRNA(Pro), cytoplasmic + 28 tRNA(Ser), cytoplasmic + 22 tRNA(Thr), cytoplasmic + 34 tRNA(Asp), cytoplasmic + KLMA 80061 peptide + 33 s_1583 + 36 s_1591  (cytoplasm)

16140. r_KLMA_80062_peptide_translation
   1529 ATP + 3058 H2O + 1529 GTP + 33 Val-tRNA(Val) + 52 Ile-tRNA(Ile) + 61 Leu-tRNA(Leu) + 17 Trp-tRNA(Trp) + 21 Met-tRNA(Met) + 11 Cys-tRNA(Cys) + 21 His-tRNA(His) + 30 Tyr-tRNA(Tyr) + 33 Ala-tRNA(Ala) + 34 Asn-tRNA(Asn) + 27 Gln-tRNA(Gln) + 44 Gly-tRNA(Gly) + 60 Lys-tRNA(Lys) + 46 Phe-tRNA(Phe) + 24 Pro-tRNA(Pro) + 59 Ser-tRNA(Ser) + 37 Thr-tRNA(Thr) + 50 Asp-tRNA(Asp) + 45 s_0428 + 59 s_0748 → 3058 H+ + 1529 ADP + 3058 phosphate + 1529 GDP + 33 tRNA(Val), cytoplasmic + 52 tRNA(Ile), cytoplasmic + 61 tRNA(Leu), cytoplasmic + 17 tRNA(Trp), cytoplasmic + 21 tRNA(Met), cytoplasmic + 11 tRNA(Cys), cytoplasmic + 21 tRNA(His), cytoplasmic + 30 tRNA(Tyr), cytoplasmic + 33 tRNA(Ala), cytoplasmic + 34 tRNA(Asn), cytoplasmic + 27 tRNA(Gln), cytoplasmic + 44 tRNA(Gly), cytoplasmic + 60 tRNA(Lys), cytoplasmic + 46 tRNA(Phe), cytoplasmic + 24 tRNA(Pro), cytoplasmic + 59 tRNA(Ser), cytoplasmic + 37 tRNA(Thr), cytoplasmic + 50 tRNA(Asp), cytoplasmic + KLMA 80062 peptide + 45 s_1583 + 59 s_1591  (cytoplasm)

16141. r_KLMA_80063_peptide_translation
   1113 ATP + 2226 H2O + 1113 GTP + 19 Val-tRNA(Val) + 34 Ile-tRNA(Ile) + 49 Leu-tRNA(Leu) + 12 Trp-tRNA(Trp) + 15 Met-tRNA(Met) + 3 Cys-tRNA(Cys) + 13 His-tRNA(His) + 28 Tyr-tRNA(Tyr) + 32 Ala-tRNA(Ala) + 22 Asn-tRNA(Asn) + 15 Gln-tRNA(Gln) + 48 Gly-tRNA(Gly) + 41 Lys-tRNA(Lys) + 29 Phe-tRNA(Phe) + 35 Pro-tRNA(Pro) + 25 Ser-tRNA(Ser) + 36 Thr-tRNA(Thr) + 39 Asp-tRNA(Asp) + 19 s_0428 + 42 s_0748 → 2226 H+ + 1113 ADP + 2226 phosphate + 1113 GDP + 19 tRNA(Val), cytoplasmic + 34 tRNA(Ile), cytoplasmic + 49 tRNA(Leu), cytoplasmic + 12 tRNA(Trp), cytoplasmic + 15 tRNA(Met), cytoplasmic + 3 tRNA(Cys), cytoplasmic + 13 tRNA(His), cytoplasmic + 28 tRNA(Tyr), cytoplasmic + 32 tRNA(Ala), cytoplasmic + 22 tRNA(Asn), cytoplasmic + 15 tRNA(Gln), cytoplasmic + 48 tRNA(Gly), cytoplasmic + 41 tRNA(Lys), cytoplasmic + 29 tRNA(Phe), cytoplasmic + 35 tRNA(Pro), cytoplasmic + 25 tRNA(Ser), cytoplasmic + 36 tRNA(Thr), cytoplasmic + 39 tRNA(Asp), cytoplasmic + KLMA 80063 peptide + 19 s_1583 + 42 s_1591  (cytoplasm)

16142. r_KLMA_80064_peptide_translation
   1501 ATP + 3002 H2O + 1501 GTP + 40 Val-tRNA(Val) + 49 Ile-tRNA(Ile) + 61 Leu-tRNA(Leu) + 15 Trp-tRNA(Trp) + 19 Met-tRNA(Met) + 12 Cys-tRNA(Cys) + 18 His-tRNA(His) + 26 Tyr-tRNA(Tyr) + 37 Ala-tRNA(Ala) + 39 Asn-tRNA(Asn) + 30 Gln-tRNA(Gln) + 42 Gly-tRNA(Gly) + 59 Lys-tRNA(Lys) + 48 Phe-tRNA(Phe) + 26 Pro-tRNA(Pro) + 52 Ser-tRNA(Ser) + 31 Thr-tRNA(Thr) + 42 Asp-tRNA(Asp) + 36 s_0428 + 68 s_0748 → 3002 H+ + 1501 ADP + 3002 phosphate + 1501 GDP + 40 tRNA(Val), cytoplasmic + 49 tRNA(Ile), cytoplasmic + 61 tRNA(Leu), cytoplasmic + 15 tRNA(Trp), cytoplasmic + 19 tRNA(Met), cytoplasmic + 12 tRNA(Cys), cytoplasmic + 18 tRNA(His), cytoplasmic + 26 tRNA(Tyr), cytoplasmic + 37 tRNA(Ala), cytoplasmic + 39 tRNA(Asn), cytoplasmic + 30 tRNA(Gln), cytoplasmic + 42 tRNA(Gly), cytoplasmic + 59 tRNA(Lys), cytoplasmic + 48 tRNA(Phe), cytoplasmic + 26 tRNA(Pro), cytoplasmic + 52 tRNA(Ser), cytoplasmic + 31 tRNA(Thr), cytoplasmic + 42 tRNA(Asp), cytoplasmic + KLMA 80064 peptide + 36 s_1583 + 68 s_1591  (cytoplasm)

16143. r_KLMA_80066_peptide_translation
   1207 ATP + 2414 H2O + 1207 GTP + 40 Val-tRNA(Val) + 25 Ile-tRNA(Ile) + 57 Leu-tRNA(Leu) + 11 Trp-tRNA(Trp) + 9 Met-tRNA(Met) + 17 Cys-tRNA(Cys) + 13 His-tRNA(His) + 21 Tyr-tRNA(Tyr) + 46 Ala-tRNA(Ala) + 28 Asn-tRNA(Asn) + 30 Gln-tRNA(Gln) + 36 Gly-tRNA(Gly) + 30 Lys-tRNA(Lys) + 22 Phe-tRNA(Phe) + 32 Pro-tRNA(Pro) + 49 Ser-tRNA(Ser) + 36 Thr-tRNA(Thr) + 41 Asp-tRNA(Asp) + 25 s_0428 + 35 s_0748 → 2414 H+ + 1207 ADP + 2414 phosphate + 1207 GDP + 40 tRNA(Val), cytoplasmic + 25 tRNA(Ile), cytoplasmic + 57 tRNA(Leu), cytoplasmic + 11 tRNA(Trp), cytoplasmic + 9 tRNA(Met), cytoplasmic + 17 tRNA(Cys), cytoplasmic + 13 tRNA(His), cytoplasmic + 21 tRNA(Tyr), cytoplasmic + 46 tRNA(Ala), cytoplasmic + 28 tRNA(Asn), cytoplasmic + 30 tRNA(Gln), cytoplasmic + 36 tRNA(Gly), cytoplasmic + 30 tRNA(Lys), cytoplasmic + 22 tRNA(Phe), cytoplasmic + 32 tRNA(Pro), cytoplasmic + 49 tRNA(Ser), cytoplasmic + 36 tRNA(Thr), cytoplasmic + 41 tRNA(Asp), cytoplasmic + KLMA 80066 peptide + 25 s_1583 + 35 s_1591  (cytoplasm)

16144. r_KLMA_80068_peptide_translation
   631 ATP + 1262 H2O + 631 GTP + 25 Val-tRNA(Val) + 15 Ile-tRNA(Ile) + 24 Leu-tRNA(Leu) + 8 Trp-tRNA(Trp) + 9 Met-tRNA(Met) + 4 Cys-tRNA(Cys) + 4 His-tRNA(His) + 15 Tyr-tRNA(Tyr) + 22 Ala-tRNA(Ala) + 7 Asn-tRNA(Asn) + 11 Gln-tRNA(Gln) + 26 Gly-tRNA(Gly) + 21 Lys-tRNA(Lys) + 23 Phe-tRNA(Phe) + 13 Pro-tRNA(Pro) + 32 Ser-tRNA(Ser) + 21 Thr-tRNA(Thr) + 10 Asp-tRNA(Asp) + 15 s_0428 + 10 s_0748 → 1262 H+ + 631 ADP + 1262 phosphate + 631 GDP + 25 tRNA(Val), cytoplasmic + 15 tRNA(Ile), cytoplasmic + 24 tRNA(Leu), cytoplasmic + 8 tRNA(Trp), cytoplasmic + 9 tRNA(Met), cytoplasmic + 4 tRNA(Cys), cytoplasmic + 4 tRNA(His), cytoplasmic + 15 tRNA(Tyr), cytoplasmic + 22 tRNA(Ala), cytoplasmic + 7 tRNA(Asn), cytoplasmic + 11 tRNA(Gln), cytoplasmic + 26 tRNA(Gly), cytoplasmic + 21 tRNA(Lys), cytoplasmic + 23 tRNA(Phe), cytoplasmic + 13 tRNA(Pro), cytoplasmic + 32 tRNA(Ser), cytoplasmic + 21 tRNA(Thr), cytoplasmic + 10 tRNA(Asp), cytoplasmic + KLMA 80068 peptide + 15 s_1583 + 10 s_1591  (cytoplasm)

16145. r_KLMA_80071_peptide_translation
   1179 ATP + 2358 H2O + 1179 GTP + 26 Val-tRNA(Val) + 45 Ile-tRNA(Ile) + 58 Leu-tRNA(Leu) + 16 Trp-tRNA(Trp) + 19 Met-tRNA(Met) + 13 Cys-tRNA(Cys) + 9 His-tRNA(His) + 36 Tyr-tRNA(Tyr) + 45 Ala-tRNA(Ala) + 23 Asn-tRNA(Asn) + 15 Gln-tRNA(Gln) + 54 Gly-tRNA(Gly) + 20 Lys-tRNA(Lys) + 34 Phe-tRNA(Phe) + 24 Pro-tRNA(Pro) + 44 Ser-tRNA(Ser) + 32 Thr-tRNA(Thr) + 26 Asp-tRNA(Asp) + 21 s_0428 + 29 s_0748 → 2358 H+ + 1179 ADP + 2358 phosphate + 1179 GDP + 26 tRNA(Val), cytoplasmic + 45 tRNA(Ile), cytoplasmic + 58 tRNA(Leu), cytoplasmic + 16 tRNA(Trp), cytoplasmic + 19 tRNA(Met), cytoplasmic + 13 tRNA(Cys), cytoplasmic + 9 tRNA(His), cytoplasmic + 36 tRNA(Tyr), cytoplasmic + 45 tRNA(Ala), cytoplasmic + 23 tRNA(Asn), cytoplasmic + 15 tRNA(Gln), cytoplasmic + 54 tRNA(Gly), cytoplasmic + 20 tRNA(Lys), cytoplasmic + 34 tRNA(Phe), cytoplasmic + 24 tRNA(Pro), cytoplasmic + 44 tRNA(Ser), cytoplasmic + 32 tRNA(Thr), cytoplasmic + 26 tRNA(Asp), cytoplasmic + KLMA 80071 peptide + 21 s_1583 + 29 s_1591  (cytoplasm)

16146. r_KLMA_80074_peptide_translation
   1033 ATP + 2066 H2O + 1033 GTP + 29 Val-tRNA(Val) + 46 Ile-tRNA(Ile) + 58 Leu-tRNA(Leu) + 7 Trp-tRNA(Trp) + 16 Met-tRNA(Met) + 16 Cys-tRNA(Cys) + 8 His-tRNA(His) + 26 Tyr-tRNA(Tyr) + 27 Ala-tRNA(Ala) + 17 Asn-tRNA(Asn) + 22 Gln-tRNA(Gln) + 32 Gly-tRNA(Gly) + 24 Lys-tRNA(Lys) + 32 Phe-tRNA(Phe) + 14 Pro-tRNA(Pro) + 45 Ser-tRNA(Ser) + 39 Thr-tRNA(Thr) + 12 Asp-tRNA(Asp) + 19 s_0428 + 27 s_0748 → 2066 H+ + 1033 ADP + 2066 phosphate + 1033 GDP + 29 tRNA(Val), cytoplasmic + 46 tRNA(Ile), cytoplasmic + 58 tRNA(Leu), cytoplasmic + 7 tRNA(Trp), cytoplasmic + 16 tRNA(Met), cytoplasmic + 16 tRNA(Cys), cytoplasmic + 8 tRNA(His), cytoplasmic + 26 tRNA(Tyr), cytoplasmic + 27 tRNA(Ala), cytoplasmic + 17 tRNA(Asn), cytoplasmic + 22 tRNA(Gln), cytoplasmic + 32 tRNA(Gly), cytoplasmic + 24 tRNA(Lys), cytoplasmic + 32 tRNA(Phe), cytoplasmic + 14 tRNA(Pro), cytoplasmic + 45 tRNA(Ser), cytoplasmic + 39 tRNA(Thr), cytoplasmic + 12 tRNA(Asp), cytoplasmic + KLMA 80074 peptide + 19 s_1583 + 27 s_1591  (cytoplasm)

16147. r_KLMA_80099_peptide_translation
   755 ATP + 1510 H2O + 755 GTP + 26 Val-tRNA(Val) + 26 Ile-tRNA(Ile) + 18 Leu-tRNA(Leu) + 10 Met-tRNA(Met) + 5 Cys-tRNA(Cys) + 7 His-tRNA(His) + 8 Tyr-tRNA(Tyr) + 29 Ala-tRNA(Ala) + 12 Asn-tRNA(Asn) + 14 Gln-tRNA(Gln) + 36 Gly-tRNA(Gly) + 24 Lys-tRNA(Lys) + 17 Phe-tRNA(Phe) + 22 Pro-tRNA(Pro) + 35 Ser-tRNA(Ser) + 22 Thr-tRNA(Thr) + 20 Asp-tRNA(Asp) + 21 s_0428 + 25 s_0748 → 1510 H+ + 755 ADP + 1510 phosphate + 755 GDP + 26 tRNA(Val), cytoplasmic + 26 tRNA(Ile), cytoplasmic + 18 tRNA(Leu), cytoplasmic + 10 tRNA(Met), cytoplasmic + 5 tRNA(Cys), cytoplasmic + 7 tRNA(His), cytoplasmic + 8 tRNA(Tyr), cytoplasmic + 29 tRNA(Ala), cytoplasmic + 12 tRNA(Asn), cytoplasmic + 14 tRNA(Gln), cytoplasmic + 36 tRNA(Gly), cytoplasmic + 24 tRNA(Lys), cytoplasmic + 17 tRNA(Phe), cytoplasmic + 22 tRNA(Pro), cytoplasmic + 35 tRNA(Ser), cytoplasmic + 22 tRNA(Thr), cytoplasmic + 20 tRNA(Asp), cytoplasmic + KLMA 80099 peptide + 21 s_1583 + 25 s_1591  (cytoplasm)

16148. r_KLMA_80101_peptide_translation
   1145 ATP + 2290 H2O + 1145 GTP + 42 Val-tRNA(Val) + 44 Ile-tRNA(Ile) + 63 Leu-tRNA(Leu) + 6 Trp-tRNA(Trp) + 27 Met-tRNA(Met) + 3 Cys-tRNA(Cys) + 10 His-tRNA(His) + 23 Tyr-tRNA(Tyr) + 41 Ala-tRNA(Ala) + 17 Asn-tRNA(Asn) + 16 Gln-tRNA(Gln) + 51 Gly-tRNA(Gly) + 26 Lys-tRNA(Lys) + 34 Phe-tRNA(Phe) + 13 Pro-tRNA(Pro) + 51 Ser-tRNA(Ser) + 29 Thr-tRNA(Thr) + 15 Asp-tRNA(Asp) + 29 s_0428 + 32 s_0748 → 2290 H+ + 1145 ADP + 2290 phosphate + 1145 GDP + 42 tRNA(Val), cytoplasmic + 44 tRNA(Ile), cytoplasmic + 63 tRNA(Leu), cytoplasmic + 6 tRNA(Trp), cytoplasmic + 27 tRNA(Met), cytoplasmic + 3 tRNA(Cys), cytoplasmic + 10 tRNA(His), cytoplasmic + 23 tRNA(Tyr), cytoplasmic + 41 tRNA(Ala), cytoplasmic + 17 tRNA(Asn), cytoplasmic + 16 tRNA(Gln), cytoplasmic + 51 tRNA(Gly), cytoplasmic + 26 tRNA(Lys), cytoplasmic + 34 tRNA(Phe), cytoplasmic + 13 tRNA(Pro), cytoplasmic + 51 tRNA(Ser), cytoplasmic + 29 tRNA(Thr), cytoplasmic + 15 tRNA(Asp), cytoplasmic + KLMA 80101 peptide + 29 s_1583 + 32 s_1591  (cytoplasm)

16149. r_KLMA_80106_peptide_translation
   591 ATP + 1182 H2O + 591 GTP + 10 Val-tRNA(Val) + 22 Ile-tRNA(Ile) + 32 Leu-tRNA(Leu) + 4 Trp-tRNA(Trp) + 10 Met-tRNA(Met) + 2 Cys-tRNA(Cys) + 5 His-tRNA(His) + 13 Tyr-tRNA(Tyr) + 22 Ala-tRNA(Ala) + 11 Asn-tRNA(Asn) + 10 Gln-tRNA(Gln) + 21 Gly-tRNA(Gly) + 16 Lys-tRNA(Lys) + 15 Phe-tRNA(Phe) + 11 Pro-tRNA(Pro) + 27 Ser-tRNA(Ser) + 31 Thr-tRNA(Thr) + 9 Asp-tRNA(Asp) + 17 s_0428 + 7 s_0748 → 1182 H+ + 591 ADP + 1182 phosphate + 591 GDP + 10 tRNA(Val), cytoplasmic + 22 tRNA(Ile), cytoplasmic + 32 tRNA(Leu), cytoplasmic + 4 tRNA(Trp), cytoplasmic + 10 tRNA(Met), cytoplasmic + 2 tRNA(Cys), cytoplasmic + 5 tRNA(His), cytoplasmic + 13 tRNA(Tyr), cytoplasmic + 22 tRNA(Ala), cytoplasmic + 11 tRNA(Asn), cytoplasmic + 10 tRNA(Gln), cytoplasmic + 21 tRNA(Gly), cytoplasmic + 16 tRNA(Lys), cytoplasmic + 15 tRNA(Phe), cytoplasmic + 11 tRNA(Pro), cytoplasmic + 27 tRNA(Ser), cytoplasmic + 31 tRNA(Thr), cytoplasmic + 9 tRNA(Asp), cytoplasmic + KLMA 80106 peptide + 17 s_1583 + 7 s_1591  (cytoplasm)

16150. r_KLMA_80113_peptide_translation
   1113 ATP + 2226 H2O + 1113 GTP + 19 Val-tRNA(Val) + 34 Ile-tRNA(Ile) + 49 Leu-tRNA(Leu) + 12 Trp-tRNA(Trp) + 15 Met-tRNA(Met) + 3 Cys-tRNA(Cys) + 13 His-tRNA(His) + 28 Tyr-tRNA(Tyr) + 32 Ala-tRNA(Ala) + 22 Asn-tRNA(Asn) + 15 Gln-tRNA(Gln) + 48 Gly-tRNA(Gly) + 41 Lys-tRNA(Lys) + 29 Phe-tRNA(Phe) + 35 Pro-tRNA(Pro) + 25 Ser-tRNA(Ser) + 36 Thr-tRNA(Thr) + 39 Asp-tRNA(Asp) + 19 s_0428 + 42 s_0748 → 2226 H+ + 1113 ADP + 2226 phosphate + 1113 GDP + 19 tRNA(Val), cytoplasmic + 34 tRNA(Ile), cytoplasmic + 49 tRNA(Leu), cytoplasmic + 12 tRNA(Trp), cytoplasmic + 15 tRNA(Met), cytoplasmic + 3 tRNA(Cys), cytoplasmic + 13 tRNA(His), cytoplasmic + 28 tRNA(Tyr), cytoplasmic + 32 tRNA(Ala), cytoplasmic + 22 tRNA(Asn), cytoplasmic + 15 tRNA(Gln), cytoplasmic + 48 tRNA(Gly), cytoplasmic + 41 tRNA(Lys), cytoplasmic + 29 tRNA(Phe), cytoplasmic + 35 tRNA(Pro), cytoplasmic + 25 tRNA(Ser), cytoplasmic + 36 tRNA(Thr), cytoplasmic + 39 tRNA(Asp), cytoplasmic + KLMA 80113 peptide + 19 s_1583 + 42 s_1591  (cytoplasm)

16151. r_KLMA_80122_peptide_translation
   781 ATP + 1562 H2O + 781 GTP + 26 Val-tRNA(Val) + 31 Ile-tRNA(Ile) + 53 Leu-tRNA(Leu) + 7 Trp-tRNA(Trp) + 10 Met-tRNA(Met) + 4 Cys-tRNA(Cys) + 6 His-tRNA(His) + 15 Tyr-tRNA(Tyr) + 21 Ala-tRNA(Ala) + 19 Asn-tRNA(Asn) + 8 Gln-tRNA(Gln) + 33 Gly-tRNA(Gly) + 8 Lys-tRNA(Lys) + 27 Phe-tRNA(Phe) + 11 Pro-tRNA(Pro) + 31 Ser-tRNA(Ser) + 35 Thr-tRNA(Thr) + 15 Asp-tRNA(Asp) + 13 s_0428 + 17 s_0748 → 1562 H+ + 781 ADP + 1562 phosphate + 781 GDP + 26 tRNA(Val), cytoplasmic + 31 tRNA(Ile), cytoplasmic + 53 tRNA(Leu), cytoplasmic + 7 tRNA(Trp), cytoplasmic + 10 tRNA(Met), cytoplasmic + 4 tRNA(Cys), cytoplasmic + 6 tRNA(His), cytoplasmic + 15 tRNA(Tyr), cytoplasmic + 21 tRNA(Ala), cytoplasmic + 19 tRNA(Asn), cytoplasmic + 8 tRNA(Gln), cytoplasmic + 33 tRNA(Gly), cytoplasmic + 8 tRNA(Lys), cytoplasmic + 27 tRNA(Phe), cytoplasmic + 11 tRNA(Pro), cytoplasmic + 31 tRNA(Ser), cytoplasmic + 35 tRNA(Thr), cytoplasmic + 15 tRNA(Asp), cytoplasmic + KLMA 80122 peptide + 13 s_1583 + 17 s_1591  (cytoplasm)

16152. r_KLMA_80123_peptide_translation
   819 ATP + 1638 H2O + 819 GTP + 40 Val-tRNA(Val) + 25 Ile-tRNA(Ile) + 38 Leu-tRNA(Leu) + 9 Trp-tRNA(Trp) + 15 Met-tRNA(Met) + 9 Cys-tRNA(Cys) + 8 His-tRNA(His) + 25 Tyr-tRNA(Tyr) + 20 Ala-tRNA(Ala) + 10 Asn-tRNA(Asn) + 11 Gln-tRNA(Gln) + 21 Gly-tRNA(Gly) + 19 Lys-tRNA(Lys) + 23 Phe-tRNA(Phe) + 4 Pro-tRNA(Pro) + 37 Ser-tRNA(Ser) + 22 Thr-tRNA(Thr) + 22 Asp-tRNA(Asp) + 26 s_0428 + 25 s_0748 → 1638 H+ + 819 ADP + 1638 phosphate + 819 GDP + 40 tRNA(Val), cytoplasmic + 25 tRNA(Ile), cytoplasmic + 38 tRNA(Leu), cytoplasmic + 9 tRNA(Trp), cytoplasmic + 15 tRNA(Met), cytoplasmic + 9 tRNA(Cys), cytoplasmic + 8 tRNA(His), cytoplasmic + 25 tRNA(Tyr), cytoplasmic + 20 tRNA(Ala), cytoplasmic + 10 tRNA(Asn), cytoplasmic + 11 tRNA(Gln), cytoplasmic + 21 tRNA(Gly), cytoplasmic + 19 tRNA(Lys), cytoplasmic + 23 tRNA(Phe), cytoplasmic + 4 tRNA(Pro), cytoplasmic + 37 tRNA(Ser), cytoplasmic + 22 tRNA(Thr), cytoplasmic + 22 tRNA(Asp), cytoplasmic + KLMA 80123 peptide + 26 s_1583 + 25 s_1591  (cytoplasm)

16153. r_KLMA_80130_peptide_translation
   741 ATP + 1482 H2O + 741 GTP + 33 Val-tRNA(Val) + 24 Ile-tRNA(Ile) + 34 Leu-tRNA(Leu) + Trp-tRNA(Trp) + 5 Met-tRNA(Met) + 4 Cys-tRNA(Cys) + 5 His-tRNA(His) + 11 Tyr-tRNA(Tyr) + 34 Ala-tRNA(Ala) + 14 Asn-tRNA(Asn) + 14 Gln-tRNA(Gln) + 31 Gly-tRNA(Gly) + 25 Lys-tRNA(Lys) + 9 Phe-tRNA(Phe) + 16 Pro-tRNA(Pro) + 21 Ser-tRNA(Ser) + 24 Thr-tRNA(Thr) + 21 Asp-tRNA(Asp) + 19 s_0428 + 25 s_0748 → 1482 H+ + 741 ADP + 1482 phosphate + 741 GDP + 33 tRNA(Val), cytoplasmic + 24 tRNA(Ile), cytoplasmic + 34 tRNA(Leu), cytoplasmic + tRNA(Trp), cytoplasmic + 5 tRNA(Met), cytoplasmic + 4 tRNA(Cys), cytoplasmic + 5 tRNA(His), cytoplasmic + 11 tRNA(Tyr), cytoplasmic + 34 tRNA(Ala), cytoplasmic + 14 tRNA(Asn), cytoplasmic + 14 tRNA(Gln), cytoplasmic + 31 tRNA(Gly), cytoplasmic + 25 tRNA(Lys), cytoplasmic + 9 tRNA(Phe), cytoplasmic + 16 tRNA(Pro), cytoplasmic + 21 tRNA(Ser), cytoplasmic + 24 tRNA(Thr), cytoplasmic + 21 tRNA(Asp), cytoplasmic + KLMA 80130 peptide + 19 s_1583 + 25 s_1591  (cytoplasm)

16154. r_KLMA_80139_peptide_translation
   725 ATP + 1450 H2O + 725 GTP + 31 Val-tRNA(Val) + 27 Ile-tRNA(Ile) + 29 Leu-tRNA(Leu) + 2 Trp-tRNA(Trp) + 9 Met-tRNA(Met) + Cys-tRNA(Cys) + 7 His-tRNA(His) + 8 Tyr-tRNA(Tyr) + 31 Ala-tRNA(Ala) + 22 Asn-tRNA(Asn) + 9 Gln-tRNA(Gln) + 32 Gly-tRNA(Gly) + 29 Lys-tRNA(Lys) + 13 Phe-tRNA(Phe) + 13 Pro-tRNA(Pro) + 26 Ser-tRNA(Ser) + 20 Thr-tRNA(Thr) + 18 Asp-tRNA(Asp) + 13 s_0428 + 22 s_0748 → 1450 H+ + 725 ADP + 1450 phosphate + 725 GDP + 31 tRNA(Val), cytoplasmic + 27 tRNA(Ile), cytoplasmic + 29 tRNA(Leu), cytoplasmic + 2 tRNA(Trp), cytoplasmic + 9 tRNA(Met), cytoplasmic + tRNA(Cys), cytoplasmic + 7 tRNA(His), cytoplasmic + 8 tRNA(Tyr), cytoplasmic + 31 tRNA(Ala), cytoplasmic + 22 tRNA(Asn), cytoplasmic + 9 tRNA(Gln), cytoplasmic + 32 tRNA(Gly), cytoplasmic + 29 tRNA(Lys), cytoplasmic + 13 tRNA(Phe), cytoplasmic + 13 tRNA(Pro), cytoplasmic + 26 tRNA(Ser), cytoplasmic + 20 tRNA(Thr), cytoplasmic + 18 tRNA(Asp), cytoplasmic + KLMA 80139 peptide + 13 s_1583 + 22 s_1591  (cytoplasm)

16155. r_KLMA_80142_peptide_translation
   437 ATP + 874 H2O + 437 GTP + 16 Val-tRNA(Val) + 11 Ile-tRNA(Ile) + 26 Leu-tRNA(Leu) + Trp-tRNA(Trp) + 5 Met-tRNA(Met) + 7 Cys-tRNA(Cys) + 8 His-tRNA(His) + 6 Tyr-tRNA(Tyr) + 10 Ala-tRNA(Ala) + 18 Asn-tRNA(Asn) + 11 Gln-tRNA(Gln) + 10 Gly-tRNA(Gly) + 17 Lys-tRNA(Lys) + 8 Phe-tRNA(Phe) + 8 Pro-tRNA(Pro) + 15 Ser-tRNA(Ser) + 10 Thr-tRNA(Thr) + 14 Asp-tRNA(Asp) + 4 s_0428 + 13 s_0748 → 874 H+ + 437 ADP + 874 phosphate + 437 GDP + 16 tRNA(Val), cytoplasmic + 11 tRNA(Ile), cytoplasmic + 26 tRNA(Leu), cytoplasmic + tRNA(Trp), cytoplasmic + 5 tRNA(Met), cytoplasmic + 7 tRNA(Cys), cytoplasmic + 8 tRNA(His), cytoplasmic + 6 tRNA(Tyr), cytoplasmic + 10 tRNA(Ala), cytoplasmic + 18 tRNA(Asn), cytoplasmic + 11 tRNA(Gln), cytoplasmic + 10 tRNA(Gly), cytoplasmic + 17 tRNA(Lys), cytoplasmic + 8 tRNA(Phe), cytoplasmic + 8 tRNA(Pro), cytoplasmic + 15 tRNA(Ser), cytoplasmic + 10 tRNA(Thr), cytoplasmic + 14 tRNA(Asp), cytoplasmic + KLMA 80142 peptide + 4 s_1583 + 13 s_1591  (cytoplasm)